Pathway: Nucleotide metabolism - Metallosphaera cuprina
KEGG pathway mcn01232
Organism: Metallosphaera cuprina (Prokaryotes > Archaea > Thermoproteota > Metallosphaera)
Derived from the reference map by orthology, which does not show that the pathway is active here.
Class: Pathway map

Deoxyribonucleotide biosynthesis, ADP/GDP/CDP/UDP => dATP/dGTP/dCTP/dUTP (module M00053, complete in this genome):
Step 1: ADP => dADP. dADP + Thioredoxin disulfide + H2O <=> Thioredoxin + ADP (R02017, EC 1.17.4.1). Catalysed by ribonucleoside-diphosphate reductase alpha chain: Mcup_0512; ribonucleoside-diphosphate reductase beta chain: Mcup_0892.
Step 2: dADP <=> dATP. ATP + dADP <=> ADP + dATP (R01137, EC 2.7.4.6). Catalysed by nucleoside-diphosphate kinase: Mcup_0029.
Step 3: New starting compound: GDP => dGDP. dGDP + Thioredoxin disulfide + H2O <=> GDP + Thioredoxin (R02019, EC 1.17.4.1). Catalysed by ribonucleoside-diphosphate reductase alpha chain: Mcup_0512; ribonucleoside-diphosphate reductase beta chain: Mcup_0892.
Step 4: dGDP <=> dGTP. ATP + dGDP <=> ADP + dGTP (R01857, EC 2.7.4.6). Catalysed by nucleoside-diphosphate kinase: Mcup_0029.
Step 5: New starting compound: CDP => dCDP. dCDP + Thioredoxin disulfide + H2O <=> Thioredoxin + CDP (R02024, EC 1.17.4.1). Catalysed by ribonucleoside-diphosphate reductase alpha chain: Mcup_0512; ribonucleoside-diphosphate reductase beta chain: Mcup_0892.
Step 6: dCDP <=> dCTP. ATP + dCDP <=> ADP + dCTP (R02326, EC 2.7.4.6). Catalysed by nucleoside-diphosphate kinase: Mcup_0029.
Step 7: New starting compound: UDP <=> dUDP. dUDP + Thioredoxin disulfide + H2O <=> Thioredoxin + UDP (R02018, EC 1.17.4.1). Catalysed by ribonucleoside-diphosphate reductase alpha chain: Mcup_0512; ribonucleoside-diphosphate reductase beta chain: Mcup_0892.
Step 8: dUDP <=> dUTP. ATP + dUDP <=> ADP + dUTP (R02331, EC 2.7.4.6). Catalysed by nucleoside-diphosphate kinase: Mcup_0029.

Pyrimidine ribonucleotide biosynthesis, UMP => UDP/UTP,CDP/CTP (module M00052, complete in this genome):
Step 1: UMP <=> UDP. ATP + UMP <=> ADP + UDP (R00158, EC 2.7.4.22). Catalysed by uridylate kinase: Mcup_0465.
Step 2: UDP <=> UTP. ATP + UDP <=> ADP + UTP (R00156, EC 2.7.4.6). Catalysed by nucleoside-diphosphate kinase: Mcup_0029.
Step 3: UTP => CTP. ATP + UTP + Ammonia <=> ADP + Orthophosphate + CTP (R00571, EC 6.3.4.2). Catalysed by CTP synthase: Mcup_1844. Alternatively: ATP + UTP + L-Glutamine + H2O <=> ADP + Orthophosphate + CTP + L-Glutamate (R00573, EC 6.3.4.2). Catalysed by CTP synthase: Mcup_1844.
Step 4: CTP <=> CDP. ATP + CDP <=> ADP + CTP (R00570, EC 2.7.4.6). Catalysed by nucleoside-diphosphate kinase: Mcup_0029.

Adenine ribonucleotide biosynthesis, IMP => ADP,ATP (module M00049, complete in this genome):
Step 1: IMP => N6-(1,2-Dicarboxyethyl)-AMP. GTP + IMP + L-Aspartate <=> GDP + Orthophosphate + N6-(1,2-Dicarboxyethyl)-AMP (R01135, EC 6.3.4.4). Catalysed by adenylosuccinate synthase: Mcup_0015.
Step 2: N6-(1,2-Dicarboxyethyl)-AMP => AMP. N6-(1,2-Dicarboxyethyl)-AMP <=> Fumarate + AMP (R01083, EC 4.3.2.2). Catalysed by adenylosuccinate lyase: Mcup_0018.
Step 3: AMP <=> ADP. ATP + AMP <=> 2 ADP (R00127, EC 2.7.4.3). Catalysed by adenylate kinase: Mcup_1943; adenylate kinase: Mcup_0117.
Step 4: ADP <=> ATP. ATP + NDP <=> ADP + Nucleoside triphosphate (R00331, EC 2.7.4.6). Catalysed by nucleoside-diphosphate kinase: Mcup_0029.

Pyrimidine deoxyribonucleotide biosynthesis, UDP => dTTP (module M00938, partly present):
Step 1: UDP <=> dUDP. Reaction R02018 (Mcup_0512, Mcup_0892), as in step 7 of module M00053.
Step 2: dUDP <=> dUTP. Reaction R02331 (Mcup_0029), as in step 8 of module M00053.
Step 3: dUTP => dUMP. Reaction R02100. No gene is listed for this step.
Step 4: dUMP => dTMP. 5,10-Methylenetetrahydrofolate + dUMP + NADPH + H+ <=> Tetrahydrofolate + dTMP + NADP+ (R06613, EC 2.1.1.148). Catalysed by thymidylate synthase (FAD): Mcup_0390.
Step 5: dTMP => dTDP. ATP + dTMP <=> ADP + dTDP (R02094, EC 2.7.4.9). Catalysed by dTMP kinase: Mcup_1198, Mcup_1199.
Step 6: dTDP <=> dTTP. ATP + dTDP <=> ADP + dTTP (R02093, EC 2.7.4.6). Catalysed by nucleoside-diphosphate kinase: Mcup_0029.

Guanine ribonucleotide biosynthesis, IMP => GDP,GTP (module M00050, partly present):
Step 1: IMP => Xanthosine 5'-phosphate. Reaction R01130. No gene is listed for this step.
Step 2: Xanthosine 5'-phosphate => GMP. ATP + Xanthosine 5'-phosphate + Ammonia <=> AMP + Diphosphate + GMP (R01230, EC 6.3.5.2). Catalysed by GMP synthase (glutamine-hydrolysing): Mcup_0869, Mcup_1873. Alternatively: ATP + Xanthosine 5'-phosphate + L-Glutamine + H2O <=> AMP + Diphosphate + GMP + L-Glutamate (R01231, EC 6.3.5.2). Catalysed by GMP synthase (glutamine-hydrolysing): Mcup_0869, Mcup_1873.
Step 3: GMP <=> GDP. Reaction R00332. No gene is listed for this step.
Step 4: GDP <=> GTP. ATP + GDP <=> ADP + GTP (R00330, EC 2.7.4.6). Catalysed by nucleoside-diphosphate kinase: Mcup_0029.

Further reactions:
* Uracil => UMP. UMP + Diphosphate <=> Uracil + 5-Phospho-alpha-D-ribose 1-diphosphate (R00966, EC 2.4.2.9). Catalysed by uracil phosphoribosyltransferase: Mcup_0026.
* CMP <=> CDP. ATP + CMP <=> ADP + CDP (R00512, EC 2.7.4.25). Catalysed by CMP/dCMP kinase: Mcup_1941.
* Cytidine => Uridine. Cytidine + H2O <=> Uridine + Ammonia (R01878, EC 3.5.4.5). Catalysed by cytidine deaminase: Mcup_0025.
* dUMP => dUDP. ATP + dUMP <=> ADP + dUDP (R02098, EC 2.7.4.9). Catalysed by dTMP kinase: Mcup_1198, Mcup_1199.
* dCMP <=> dCDP. ATP + dCMP <=> ADP + dCDP (R01665, EC 2.7.4.25). Catalysed by CMP/dCMP kinase: Mcup_1941.
* Deoxycytidine => Deoxyuridine. Deoxycytidine + H2O <=> Deoxyuridine + Ammonia (R02485, EC 3.5.4.5). Catalysed by cytidine deaminase: Mcup_0025.
* dCTP => dUTP. dCTP + H2O <=> dUTP + Ammonia (R02325, EC 3.5.4.13). Catalysed by dCTP deaminase: Mcup_1922.
* XTP => Xanthosine 5'-phosphate. XTP + H2O <=> Xanthosine 5'-phosphate + Diphosphate (R02720, EC 3.6.1.66). Catalysed by XTP/dITP diphosphohydrolase: Mcup_0082.
* dIDP <=> dITP. ATP + dIDP <=> ADP + dITP (R03530, EC 2.7.4.6). Catalysed by nucleoside-diphosphate kinase: Mcup_0029.
* dITP => 2'-Deoxyinosine 5'-phosphate. dITP + H2O <=> 2'-Deoxyinosine 5'-phosphate + Diphosphate (R03531, EC 3.6.1.66). Catalysed by XTP/dITP diphosphohydrolase: Mcup_0082.
* XTP => XDP. XTP + H2O <=> XDP + Orthophosphate (R12589, EC 3.6.1.73). Catalysed by inosine/xanthosine triphosphatase: Mcup_1344.
* ITP => IDP. ITP + H2O <=> IDP + Orthophosphate (R00719, EC 3.6.1.73). Catalysed by inosine/xanthosine triphosphatase: Mcup_1344.
* IDP <=> ITP. ATP + IDP <=> ADP + ITP (R00722, EC 2.7.4.6). Catalysed by nucleoside-diphosphate kinase: Mcup_0029.
* dAMP <=> dADP. ATP + dAMP <=> ADP + dADP (R01547, EC 2.7.4.3). Catalysed by adenylate kinase: Mcup_1943; adenylate kinase: Mcup_0117.

Modules complete in this genome:
* Adenine ribonucleotide biosynthesis, IMP => ADP,ATP (M00049)
* Pyrimidine ribonucleotide biosynthesis, UMP => UDP/UTP,CDP/CTP (M00052)
* Deoxyribonucleotide biosynthesis, ADP/GDP/CDP/UDP => dATP/dGTP/dCTP/dUTP (M00053)
